L-cysteine degradation II in an organism or community that the file does not name
Subsystem of akk_GCF_018847155.1 (Zhangjyfree/fast-mic-manuscript), a genome-scale metabolic model of an organism or community that the file does not name. It holds 7 reactions and 6 genes.

- H2O + Cystathionine => NH3 + 2-Oxobutyrate + L-Cysteine in the cytosol. L-cystathionine cysteine-lyase (deaminating; 2-oxobutanoate-forming) (EC 4.4.1.1, 4.4.1.28), encoded by NZ_CP072024_1_1976 or NZ_CP072024_1_2173 or NZ_CP072024_1_2190 or NZ_CP072024_1_2284 or NZ_CP072024_1_405 or NZ_CP072024_1_955.
- H2O + L-Cysteine => H+ + Pyruvate + NH3 + H2S in the cytosol. L-Cysteine hydrogen-sulfide-lyase (deaminating; pyruvate-forming) (EC 4.4.1.13), encoded by NZ_CP072024_1_1976 or NZ_CP072024_1_2173 or NZ_CP072024_1_2190 or NZ_CP072024_1_2284 or NZ_CP072024_1_405 or NZ_CP072024_1_955.
- H2O + L-Cystine <=> Pyruvate + NH3 + Thiocysteine in the cytosol. L-Cystine L-Cysteine-lyase (deaminating) (EC 4.4.1.13), encoded by NZ_CP072024_1_1976 or NZ_CP072024_1_2173 or NZ_CP072024_1_2190 or NZ_CP072024_1_2284 or NZ_CP072024_1_405 or NZ_CP072024_1_955.
- H2O + Selenomethionine <=> NH3 + 2-Oxobutyrate + Methaneselenol in the cytosol. Selenomethionine methanethiol-lyase (deaminating) (EC 4.4.1.1, 4.4.1.28), encoded by NZ_CP072024_1_1976 or NZ_CP072024_1_2173 or NZ_CP072024_1_2190 or NZ_CP072024_1_2284 or NZ_CP072024_1_405 or NZ_CP072024_1_955.
- H2O + Selenocystathionine <=> NH3 + 2-Oxobutyrate + Selenocysteine in the cytosol. Selenocystathionine Lysteine-lyase (deaminating) (EC 4.4.1.1, 4.4.1.28), encoded by NZ_CP072024_1_1976 or NZ_CP072024_1_2173 or NZ_CP072024_1_2190 or NZ_CP072024_1_2284 or NZ_CP072024_1_405 or NZ_CP072024_1_955.
- H2O + 2-Aminobut-2-enoate => NH3 + 2-Oxobutyrate in the cytosol. 2-Aminobut-2-enoate aminohydrolase (spontaneous) (EC 4.4.1.1, 4.4.1.28), encoded by NZ_CP072024_1_1976 or NZ_CP072024_1_2173 or NZ_CP072024_1_2190 or NZ_CP072024_1_2284 or NZ_CP072024_1_405 or NZ_CP072024_1_955.
- H2O + 2-iminiopropanoate => Pyruvate + NH3 in the cytosol. 2-iminopropanoate deaminase (EC 3.5.99.10), no gene assigned.

Genes: NZ_CP072024_1_1976, NZ_CP072024_1_2173, NZ_CP072024_1_2190, NZ_CP072024_1_2284, NZ_CP072024_1_405, NZ_CP072024_1_955